One subsystem of KBase model GCF_000723165.1, a genome-scale metabolic model of Janthinobacterium agaricidamnosum NBRC 102515 = DSM 9628: 15 reactions and 14 genes.
The model file names no subsystems; reactions are grouped by the subsystem or pathway that their identifiers have in BiGG, VMH, KEGG or MetaCyc, so a group may be only a fragment of its pathway.

reaction | equation | compartment | EC | gene rule | PMID
5,6,7,8-tetrahydrobiopterin:NAD+ oxidoreductase | NADH + H+ + Dihydrobiopterin <-> NAD + Tetrahydrobiopterin | cytosol | 1.5.1.34, 1.6.99.7 | GJA_RS24945 | -
5,6,7,8-tetrahydrobiopterin:NADP+ oxidoreductase | NADPH + H+ + Dihydrobiopterin <-> NADP + Tetrahydrobiopterin | cytosol | 1.5.1.34 | GJA_RS24945 | -
chorismate:L-glutamine aminotransferase | L-Glutamine + Chorismate <-> L-Glutamate + ADC | cytosol | 2.6.1.85 | GJA_RS21805 or GJA_RS21805 or GJA_RS24355 | -
7,8-dihydropteroate:L-glutamate ligase (ADP-forming) | ATP + L-Glutamate + Dihydropteroate -> ADP + Phosphate + H+ + Dihydrofolate | cytosol | 6.3.2.12, 6.3.2.17 | GJA_RS16735 | -
Tetrahydrofolate:L-glutamate gamma-ligase (ADP-forming) | ATP + L-Glutamate + Tetrahydrofolate -> ADP + Phosphate + H+ + THF-L-glutamate | cytosol | 6.3.2.17 | GJA_RS16735 | -
4-amino-4-deoxychorismate pyruvate-lyase | ADC -> Pyruvate + H+ + ABEE | cytosol | 4.1.3.38 | GJA_RS24355 | -
2-amino-4-hydroxy-6-hydroxymethyl-7,8-dihydropteridine-diphosphate:4-aminobenzoate 2-amino-4-hydroxydihydropteridine-6-methenyltransferase | ABEE + 2-Amino-4-hydroxy-6-hydroxymethyl-7-8-dihydropteridinediphosphate -> PPi + H+ + Dihydropteroate | cytosol | 2.5.1.15 | GJA_RS14805 | -
2-amino-4-hydroxy-6-hydroxymethyl-7,8-dihydropteridine:4-aminobenzoate 2-amino-4-hydroxydihydropteridine-6-methenyltransferase | ABEE + 6-hydroxymethyl dihydropterin <-> H2O + Dihydropteroate | cytosol | 2.5.1.15 | GJA_RS14805 | -
GTP 8,9-hydrolase | H2O + GTP -> Formamidopyrimidine nucleoside triphosphate | cytosol | 3.5.4.16 | GJA_RS19865 and GJA_RS00950 | -
formamidopyrimidine nucleoside triphosphate amidohydrolase | H2O + Formamidopyrimidine nucleoside triphosphate <-> Formate + H+ + 2,5-Diaminopyrimidine nucleoside triphosphate | cytosol | 3.5.4.16 | GJA_RS19865 and GJA_RS00950 | -
2,5-Diaminopyrimidine nucleoside triphosphate mutase | 2,5-Diaminopyrimidine nucleoside triphosphate <-> 2,5-Diamino-6-(5'-triphosphoryl-3',4'-trihydroxy-2'-oxopentyl)- amino-4-oxopyrimidine | cytosol | 3.5.4.16 | GJA_RS19865 and GJA_RS00950 | -
2-Amino-4-hydroxy-6-(erythro-1,2,3-trihydroxypropyl) dihydropteridine triphosphate hydrolase | 2,5-Diamino-6-(5'-triphosphoryl-3',4'-trihydroxy-2'-oxopentyl)- amino-4-oxopyrimidine -> H2O + 7,8-Dihydroneopterin 3'-triphosphate | cytosol | 3.5.4.16 | GJA_RS19865 and GJA_RS00950 | -
2-Amino-4-hydroxy-6-(erythro-1,2,3-trihydroxypropyl) dihydropteridine triphosphate phosphohydrolase (alkaline optimum) | 3 H2O + 7,8-Dihydroneopterin 3'-triphosphate -> 3 Phosphate + 3 H+ + Dihydroneopterin | cytosol | 3.1.3.1 | GJA_RS07160 and GJA_RS21430 and GJA_RS22510 and GJA_RS21435 and GJA_RS02640 | -
2-amino-4-hydroxy-6-(D-erythro-1,2,3-trihydroxypropyl)-7,8-dihydropteridine glycolaldehyde-lyase | Dihydroneopterin <-> Glycolaldehyde + 6-hydroxymethyl dihydropterin | cytosol | 4.1.2.25 | GJA_RS23275 | -
ATP:2-amino-4-hydroxy-6-hydroxymethyl-7,8-dihydropteridine 6'-pyrophosphotransferase | ATP + 6-hydroxymethyl dihydropterin <-> AMP + H+ + 2-Amino-4-hydroxy-6-hydroxymethyl-7-8-dihydropteridinediphosphate | cytosol | 2.7.6.3 | GJA_RS02400 | -

Subsystem: Folate biosynthesis